A KEGG organism pathway
Organism: Enterobacteriaceae bacterium bta3-1 (Prokaryotes > Bacteria > Enterobacteria > unclassified Enterobacteriaceae)
The steps and any description are KEGG's general ones. This genome's genes are matched to them by orthology.
Only part of this genome's gene assignments is listed here.

## Reaction sequence 1
1) Acetyl-CoA <=> Acetyl phosphate. Acetyl-CoA + Orthophosphate <=> CoA + Acetyl phosphate (R00230, EC 2.3.1.8). Catalysed by phosphate acetyltransferase: F652_1930.
2) Acetyl phosphate <=> Acetate. ATP + Acetate <=> ADP + Acetyl phosphate (R00315, EC 2.7.2.1). Catalysed by acetate kinase: F652_1929.

## Reaction sequence 2 (genes listed for only part of it)
1) Acetyl-CoA => Pyruvate. 2 Reduced ferredoxin + Acetyl-CoA + CO2 + 2 H+ <=> 2 Oxidized ferredoxin + Pyruvate + CoA (R01196, EC 1.2.7.1). Catalysed by pyruvate-ferredoxin/flavodoxin oxidoreductase: F652_1237. Alternatively: Pyruvate + CoA + Oxidized flavodoxin <=> Acetyl-CoA + CO2 + Reduced flavodoxin (R10866, EC 1.2.8.1). Catalysed by pyruvate-ferredoxin/flavodoxin oxidoreductase: F652_1237.
2) Pyruvate => Phosphoenolpyruvate. ATP + Pyruvate + H2O <=> AMP + Phosphoenolpyruvate + Orthophosphate (R00199, EC 2.7.9.2). Catalysed by pyruvate, water dikinase: F652_1222.
3) Phosphoenolpyruvate => Oxaloacetate. Orthophosphate + Oxaloacetate <=> H2O + Phosphoenolpyruvate + CO2 (R00345, EC 4.1.1.31). Catalysed by phosphoenolpyruvate carboxylase: F652_3518.
4) Oxaloacetate => (S)-Malate. (S)-Malate + NAD+ <=> Oxaloacetate + NADH + H+ (R00342, EC 1.1.1.37). Catalysed by malate dehydrogenase: F652_3905.
5) (S)-Malate <=> Fumarate. (S)-Malate <=> Fumarate + H2O (R01082, EC 4.2.1.2). Catalysed by fumarate hydratase, class I: F652_1651; fumarate hydratase, class II: F652_1305; fumarate hydratase E: F652_1870.
6) Fumarate <=> Succinate. Quinone + Succinate <=> Hydroquinone + Fumarate (R02164, EC 1.3.5.1). Catalysed by succinate dehydrogenase flavoprotein subunit: F652_385; succinate dehydrogenase iron-sulfur subunit: F652_386; succinate dehydrogenase cytochrome b subunit: F652_383; succinate dehydrogenase membrane anchor subunit: F652_384; succinate dehydrogenase flavoprotein subunit: F652_3853; succinate dehydrogenase iron-sulfur subunit: F652_3852; succinate dehydrogenase subunit C: F652_3851; succinate dehydrogenase subunit D: F652_3850.
7) Succinate => Succinyl-CoA. ATP + Succinate + CoA <=> ADP + Orthophosphate + Succinyl-CoA (R00405, EC 6.2.1.5). Catalysed by succinyl-CoA synthetase alpha subunit: F652_390; succinyl-CoA synthetase beta subunit: F652_389.
8) Succinyl-CoA => 2-Oxoglutarate. Reaction R01197.
9) 2-Oxoglutarate => Isocitrate. Isocitrate + NADP+ <=> 2-Oxoglutarate + CO2 + NADPH + H+ (R00267, EC 1.1.1.42). Catalysed by isocitrate dehydrogenase: F652_1099.
10) Isocitrate => cis-Aconitate. Isocitrate <=> cis-Aconitate + H2O (R01900, EC 4.2.1.3). Catalysed by aconitate hydratase: F652_1156; aconitate hydratase 2 / 2-methylisocitrate dehydratase: F652_2546.
11) cis-Aconitate => Citrate. Citrate <=> cis-Aconitate + H2O (R01325, EC 4.2.1.3). Catalysed by aconitate hydratase: F652_1156; aconitate hydratase 2 / 2-methylisocitrate dehydratase: F652_2546.
12) Citrate => (3S)-Citryl-CoA. Reaction R01322.
13) (3S)-Citryl-CoA => Oxaloacetate + Acetyl-CoA. Reaction R00354.

## Further reactions
  Acetyl-CoA => Malonyl-CoA. ATP + Acetyl-CoA + HCO3- <=> ADP + Orthophosphate + Malonyl-CoA (R00742, EC 6.4.1.2). Catalysed by acetyl-CoA carboxylase, biotin carboxylase subunit: F652_2932; acetyl-CoA carboxylase carboxyl transferase subunit alpha: F652_2462; acetyl-CoA carboxylase carboxyl transferase subunit beta: F652_1954; acetyl-CoA carboxylase biotin carboxyl carrier protein: F652_2931.
  (R)-Methylmalonyl-CoA <=> Succinyl-CoA (R00833, EC 5.4.99.2). Catalysed by methylmalonyl-CoA mutase: F652_1749.
  Acetoacetyl-CoA => Acetyl-CoA. 2 Acetyl-CoA <=> CoA + Acetoacetyl-CoA (R00238, EC 2.3.1.9). Catalysed by acetyl-CoA C-acetyltransferase: F652_2869.
  Formate + Tetrahydrofolate => 10-Formyltetrahydrofolate. Tetrahydrofolate + Formate + ATP <=> ADP + Orthophosphate + 10-Formyltetrahydrofolate (R00943, EC 6.3.4.3). Catalysed by formate--tetrahydrofolate ligase: F652_1326.
  10-Formyltetrahydrofolate => 5,10-Methenyltetrahydrofolate. 5,10-Methenyltetrahydrofolate + H2O <=> 10-Formyltetrahydrofolate + H+ (R01655, EC 3.5.4.9). Catalysed by methylenetetrahydrofolate dehydrogenase (NADP+) / methenyltetrahydrofolate cyclohydrolase: F652_258.
  5,10-Methenyltetrahydrofolate => 5,10-Methylenetetrahydrofolate. 5,10-Methylenetetrahydrofolate + NADP+ <=> 5,10-Methenyltetrahydrofolate + NADPH (R01220, EC 1.5.1.5). Catalysed by methylenetetrahydrofolate dehydrogenase (NADP+) / methenyltetrahydrofolate cyclohydrolase: F652_258.
  5,10-Methylenetetrahydrofolate => 5-Methyltetrahydrofolate. 5-Methyltetrahydrofolate + NAD+ <=> 5,10-Methylenetetrahydrofolate + NADH + H+ (R07168, EC 1.5.1.54). Catalysed by methylenetetrahydrofolate reductase (NADH): F652_3284.
  Acetate => Acetyl-CoA. ATP + Acetate + CoA <=> AMP + Diphosphate + Acetyl-CoA (R00235, EC 6.2.1.1). Catalysed by acetyl-CoA synthetase: F652_3667.

This pathway is Carbon fixation pathways in prokaryotes - Enterobacteriaceae bacterium bta3-1.
KEGG pathway ebb00720
Class: Metabolism > Energy metabolism

## Modules complete in this genome
  Phosphate acetyltransferase-acetate kinase pathway, acetyl-CoA => acetate (M00579)
